One subsystem of 279808.8 (emmamglass/PATHGENN), a genome-scale metabolic model of Staphylococcus haemolyticus JCSC1435: 15 reactions and 14 genes.
The model file names no subsystems; reactions are grouped by the subsystem or pathway that their identifiers have in BiGG, VMH, KEGG or MetaCyc, so a group may be only a fragment of its pathway.
The model names genes by KEGG entries, such as sha:SH0461. These are probably homologs, not this organism's own genes.

reaction | equation | compartment | EC | gene rule | PMID
Acetolactate Synthase | 2 Pyruvate + H+ → CO2 + ALCTT | cytosol | 2.2.1.6 | sha:SH0461 or sha:SH0978 or sha:SH0979 | -
2,3-Dihydroxy-3-Methylbutanoate:Nadp+ Oxidoreductase (Isomerizing) | NADPH + H+ + ALCTT ⇌ NADP + 2,3-Dihydroxy-isovalerate | cytosol | 1.1.1.86 | sha:SH0977 | -
2,3-Dihydroxy-3-methylbutanoate hydro-lyase | 2,3-Dihydroxy-isovalerate → H2O + 3-Methyl-2-oxobutanoate | cytosol | 4.2.1.9 | sha:SH0980 | -
3-CH3-2-OXOBUTANOATE-OH-CH3-XFER-RXN | 3-Methyl-2-oxobutanoate + H2O + 5-10-Methylenetetrahydrofolate ⇌ 2-Dehydropantoate + Tetrahydrofolate | cytosol | 2.1.2.11 | sha:SH0181 | -
(R)-Pantoate:NADP+ 2-oxidoreductase | Pantoate + NADP ⇌ NADPH + H+ + 2-Dehydropantoate | cytosol | 1.1.1.169 | sha:SH0615 or sha:SH0180 | -
ATP:pantothenate 4'-phosphotransferase | Pantetheine + ATP ⇌ Phosphopantetheine + ADP + H+ | cytosol | 2.7.1.33, 2.7.1.34 | sha:SH0905 | -
Dephospho-CoA nucleotidohydrolase | Dephospho-CoA + H2O ⇌ AMP + 2 H+ + Phosphopantetheine | cytosol | 3.6.1.9 | cug:C1N91_03625 | -
Pantetheine-Phosphate Adenylyltransferase | ATP + Phosphopantetheine → PPi + Dephospho-CoA | cytosol | 2.7.7.3 | sha:SH1828 | -
Dephospho-Coa Kinase | ATP + Dephospho-CoA → ADP + CoA + H+ | cytosol | 2.7.1.24 | sha:SH1236 | -
ATP:pantothenate 4'-phosphotransferase | N-Pantothenoylcysteine + ATP ⇌ (R)-4'-Phosphopantothenoyl-L-cysteine + ADP + H+ | cytosol | 2.7.1.33 | sha:SH0905 | -
N-[(R)-4'-Phosphopantothenoyl]-L-cysteine carboxy-lyase | (R)-4'-Phosphopantothenoyl-L-cysteine + H+ → CO2 + Phosphopantetheine | cytosol | 4.1.1.36 | sha:SH1703 | -
CoA:apo-[acyl-carrier-protein] pantetheinephosphotransferase | apo-ACP + CoA ⇌ Adenosine 3-5-bisphosphate + ACP | cytosol | 2.7.8.-, 2.7.8.7 | sha:SH0960 | -
ATP:pantothenate 4-phosphotransferase | H2O [cytosol] + ATP [cytosol] + PAN [extracellular] → ADP [cytosol] + Phosphate [cytosol] + H+ [cytosol] + PAN [cytosol] | several | - | - | -
ATP:pantothenate 4'-phosphotransferase | PAN + ATP ⇌ 4-phosphopantothenate + ADP + H+ | cytosol | 2.7.1.33 | sha:SH0905 | -
(R)-4'-Phosphopantothenate:L-Cysteine Ligase | 4-phosphopantothenate + CTP + L-Cysteine → PPi + CMP + 2 H+ + (R)-4'-Phosphopantothenoyl-L-cysteine | cytosol | 6.3.2.5 | sha:SH1703 | -

Subsystem: Pantothenate and CoA biosynthesis